Pathway: Ubiquinone and other terpenoid-quinone biosynthesis - Microbulbifer sp. A4B17
KEGG pathway mii00130
Organism: Microbulbifer sp. A4B17 (Prokaryotes > Bacteria > other Gammaproteobacteria > Microbulbifer)
Projected from a reference pathway through KEGG orthologs, so not all of it need apply to this organism.
Class: Metabolism > Metabolism of cofactors and vitamins

Ubiquinone (UQ), also called coenzyme Q, and plastoquinone (PQ) are electron carriers in oxidative phosphorylation and photosynthesis, respectively. The quinoid nucleus of ubiquinone is derived from the shikimate pathway; 4-hydroxybenzoate is directly formed from chorismate in bacteria, while it can be formed from either chorismate or tyrosine in yeast. The following biosynthesis of terpenoid moiety involves reactions of prenylation, decarboxylation, and three hydroxylations alternating with three methylations. The order of these reactions are somewhat different between bacteria and yeast. Phylloquinone (vitamin K1), menaquinone (vitamin K2), and tocopherol (vitamin E) are fat-soluble vitamins. Phylloquinone is a compound present in all photosynthetic plants serving as a cofactor for photosystem I-mediated electron transport. Menaquinone is an obligatory component of the electron-transfer pathway in bacteria.

Ubiquinone biosynthesis, prokaryotes, chorismate (+ polyprenyl-PP) => ubiquinol (module M00117, complete in this genome)
1. Chorismate <=> 4-Hydroxybenzoate. 4-Hydroxybenzoate + Pyruvate <=> Chorismate (R01302, EC 4.1.3.40). Catalysed by chorismate lyase: BTJ40_21725.
2. 4-Hydroxybenzoate + all-trans-Polyprenyl diphosphate => 4-Hydroxy-3-polyprenylbenzoate. all-trans-Polyprenyl diphosphate + 4-Hydroxybenzoate <=> 4-Hydroxy-3-polyprenylbenzoate + Diphosphate (R05000, EC 2.5.1.39). Catalysed by 4-hydroxybenzoate polyprenyltransferase: ubiA (BTJ40_21730).
3. 4-Hydroxy-3-polyprenylbenzoate => 2-Polyprenylphenol. 2-Polyprenylphenol + CO2 <=> 4-Hydroxy-3-polyprenylbenzoate (R04985, EC 4.1.1.98). Catalysed by 4-hydroxy-3-polyprenylbenzoate decarboxylase: BTJ40_01210; flavin prenyltransferase: BTJ40_17735.
4. 2-Polyprenylphenol => 2-Polyprenyl-6-hydroxyphenol. 2-Polyprenylphenol + NADPH + H+ + Oxygen <=> 2-Polyprenyl-6-hydroxyphenol + NADP+ + H2O (R08768, EC 1.14.13.240). Catalysed by 2-polyprenylphenol 6-hydroxylase: BTJ40_20240.
5. 2-Polyprenyl-6-hydroxyphenol => 2-Polyprenyl-6-methoxyphenol. 2-Polyprenyl-6-hydroxyphenol + S-Adenosyl-L-methionine <=> 2-Polyprenyl-6-methoxyphenol + S-Adenosyl-L-homocysteine (R08769, EC 2.1.1.222). Catalysed by 2-polyprenyl-6-hydroxyphenyl methylase / 3-demethylubiquinone-9 3-methyltransferase: BTJ40_15025.
6. 2-Polyprenyl-6-methoxyphenol => 2-Methoxy-6-all-trans-polyprenyl-1,4-benzoquinol. 2-Polyprenyl-6-methoxyphenol + Oxygen <=> 2-Methoxy-6-all-trans-polyprenyl-1,4-benzoquinol + H2O (R12658, EC 1.14.13.-). Catalysed by 2-octaprenyl-6-methoxyphenol hydroxylase: BTJ40_20245.
7. 2-Methoxy-6-all-trans-polyprenyl-1,4-benzoquinol => 5-Methoxy-2-methyl-3-(all-trans-polyprenyl)benzene-1,4-diol. S-Adenosyl-L-methionine + 2-Methoxy-6-all-trans-polyprenyl-1,4-benzoquinol <=> S-Adenosyl-L-homocysteine + 5-Methoxy-2-methyl-3-(all-trans-polyprenyl)benzene-1,4-diol (R09737, EC 2.1.1.201). Catalysed by demethylmenaquinone methyltransferase / 2-methoxy-6-polyprenyl-1,4-benzoquinol methylase: BTJ40_21420.
8. 5-Methoxy-2-methyl-3-(all-trans-polyprenyl)benzene-1,4-diol => 3-Demethylubiquinol. 5-Methoxy-2-methyl-3-(all-trans-polyprenyl)benzene-1,4-diol + Reduced acceptor + Oxygen <=> 3-Demethylubiquinol + Acceptor + H2O (R12067, EC 1.14.99.60). Catalysed by 3-demethoxyubiquinol 3-hydroxylase: BTJ40_02370.
9. 3-Demethylubiquinol => Ubiquinol. S-Adenosyl-L-methionine + 3-Demethylubiquinol <=> S-Adenosyl-L-homocysteine + Ubiquinol (R12657, EC 2.1.1.64). Catalysed by 2-polyprenyl-6-hydroxyphenyl methylase / 3-demethylubiquinone-9 3-methyltransferase: BTJ40_15025.

Further reactions
* Chorismate <=> Isochorismate (R01717, EC 5.4.4.2). Catalysed by salicylate biosynthesis isochorismate synthase: BTJ40_11100.
* 1,4-Dihydroxy-2-naphthoyl-CoA => 1,4-Dihydroxy-2-naphthoate. 1,4-Dihydroxy-2-naphthoyl-CoA + H2O <=> 1,4-Dihydroxy-2-naphthoate + CoA (R07262, EC 3.1.2.28). Catalysed by 1,4-dihydroxy-2-naphthoyl-CoA hydrolase: BTJ40_19595.
* Demethylmenaquinol => Menaquinol. Demethylmenaquinol + S-Adenosyl-L-methionine <=> Menaquinol + S-Adenosyl-L-homocysteine (R09736, EC 2.1.1.163). Catalysed by demethylmenaquinone methyltransferase / 2-methoxy-6-polyprenyl-1,4-benzoquinol methylase: BTJ40_21420.
* Phylloquinone => Phylloquinol. Phylloquinone + NADH + H+ <=> Phylloquinol + NAD+ (R03816, EC 1.6.5.2). Catalysed by NAD(P)H dehydrogenase (quinone): BTJ40_07220, BTJ40_10045.
* Links 2-Polyprenyl-3-methyl-6-methoxy-1,4-benzoquinone and 2-Polyprenyl-3-methyl-5-hydroxy-6-methoxy-1,4-benzoquinone. 2-Polyprenyl-3-methyl-6-methoxy-1,4-benzoquinone + Reduced acceptor + Oxygen <=> 2-Polyprenyl-3-methyl-5-hydroxy-6-methoxy-1,4-benzoquinone + Acceptor + H2O (R08775, EC 1.14.13.-). Catalysed by 3-demethoxyubiquinol 3-hydroxylase: BTJ40_02370.
* Menaquinone => Menaquinol. Menaquinone + H+ + NADH <=> Menaquinol + NAD+ (R02964, EC 1.6.5.2). Catalysed by NAD(P)H dehydrogenase (quinone): BTJ40_07220, BTJ40_10045.
* 3-(4-Hydroxyphenyl)pyruvate => Homogentisate. 3-(4-Hydroxyphenyl)pyruvate + Oxygen <=> Homogentisate + CO2 (R02521, EC 1.13.11.27). Catalysed by 4-hydroxyphenylpyruvate dioxygenase: hppD (BTJ40_00605).
* 4-Hydroxybenzoyl-CoA => 4-Hydroxybenzoate. 4-Hydroxybenzoyl-CoA + H2O <=> 4-Hydroxybenzoate + CoA (R01301, EC 3.1.2.23). Catalysed by 4-hydroxybenzoyl-CoA thioesterase: ybgC (BTJ40_03680), BTJ40_10620.
* 2-Polyprenyl-6-methoxyphenol + Oxygen <=> 2-Polyprenyl-6-methoxy-1,4-benzoquinone + H2O (R08773, EC 1.14.13.-). Catalysed by 2-octaprenyl-6-methoxyphenol hydroxylase: BTJ40_20245.
* 2-Polyprenyl-6-methoxy-1,4-benzoquinone + S-Adenosyl-L-methionine <=> 2-Polyprenyl-3-methyl-6-methoxy-1,4-benzoquinone + S-Adenosyl-L-homocysteine (R08774). Catalysed by demethylmenaquinone methyltransferase / 2-methoxy-6-polyprenyl-1,4-benzoquinol methylase: BTJ40_21420.

Compounds on the reference map, across all species
L-Tyrosine; 4-Hydroxybenzoate; p-Coumaroyl-CoA; Chorismate; Geranyl diphosphate; Geranylgeranyl diphosphate; Ubiquinol; Ubiquinone; trans-Cinnamate; Homogentisate; 4-Coumarate; Menaquinone; Isochorismate; 3-(4-Hydroxyphenyl)pyruvate; Phylloquinone; alpha-Tocopherol; gamma-Tocopherol; 2-Succinylbenzoate; 4-Hydroxybenzoyl-CoA; 2-Succinylbenzoyl-CoA; Phylloquinol; 1,4-Dihydroxy-2-naphthoate; (R)-3-(4-Hydroxyphenyl)lactate; 4-(beta-D-Glucosyloxy)benzoate; all-trans-Nonaprenyl diphosphate; Phytyl diphosphate; 2-Polyprenylphenol; (1R,6R)-6-Hydroxy-2-succinylcyclohexa-2,4-diene-1-carboxylate; Menaquinol; all-trans-Polyprenyl diphosphate; 4-Hydroxy-3-polyprenylbenzoate; Vitamin K1 epoxide; Spirodilactone; Geranylhydroquinone; 2-Phytyl-1,4-naphthoquinone; delta-Tocopherol; beta-Tocopherol; alpha-Tocotrienol; beta-Tocotrienol; gamma-Tocotrienol; delta-Tocotrienol; 1,4-Dihydroxy-2-naphthoyl-CoA; 2-Methyl-6-phytylquinol; 2,3-Dimethyl-5-phytylquinol; 2-Succinyl-5-enolpyruvyl-6-hydroxy-3-cyclohexene-1-carboxylate; Plastoquinol-9; Futalosine; Dehypoxanthine futalosine; Cyclic dehypoxanthine futalosine; 1,4-Dihydroxy-6-naphthoate; Shikonin; 2-Polyprenyl-6-hydroxyphenol; 2-Polyprenyl-6-methoxyphenol; 3,4-Dihydroxy-5-polyprenylbenzoate; 3-Methoxy-4-hydroxy-5-polyprenylbenzoate; 2-Polyprenyl-3-methyl-6-methoxy-1,4-benzoquinone; 2-Polyprenyl-3-methyl-5-hydroxy-6-methoxy-1,4-benzoquinone; 2-Methyl-6-solanyl-1,4-benzoquinol; Geranyl-hydroxybenzoate; 3''-Hydroxy-geranylhydroquinone; Deoxyshikonin; Dihydroechinofuran; Dihydroshikonofuran; Demethylmenaquinol; 2-Methoxy-6-all-trans-polyprenyl-1,4-benzoquinol; 5-Methoxy-2-methyl-3-(all-trans-polyprenyl)benzene-1,4-diol; 2,3-Epoxymenaquinone; 6-Geranylgeranyl-2-methylbenzene-1,4-diol; 6-Geranylgeranyl-2,3-dimethylbenzene-1,4-diol; 3-[(1-Carboxyvinyl)oxy]benzoate; 6-Amino-6-deoxyfutalosine; Demethylphylloquinol; 3-Demethylubiquinol; 2-Carboxy-1,4-naphthoquinone

Modules complete in this genome
* Ubiquinone biosynthesis, prokaryotes, chorismate (+ polyprenyl-PP) => ubiquinol (M00117)

Related pathways
* Oxidative phosphorylation; Phenylalanine, tyrosine and tryptophan biosynthesis; Terpenoid backbone biosynthesis
